A KEGG organism pathway
Organism: Paenibacillus sp. YPG26 (Prokaryotes > Bacteria > Bacilli > Paenibacillus)
The steps and any description are KEGG's general ones. This genome's genes are matched to them by orthology.
Only part of this genome's gene assignments is listed here.

Genes
  xth (LDO05_04450): exodeoxyribonuclease III [K01142; EC 3.1.11.2]
  ligA (LDO05_16300): DNA ligase (NAD+) [K01972; EC 6.5.1.2]
  polA (LDO05_13685): DNA polymerase I [K02335; EC 2.7.7.7]
  mutY (LDO05_03085): A/G-specific adenine glycosylase [K03575; EC 3.2.2.31]
  recJ (LDO05_05775): single-stranded-DNA-specific exonuclease [K07462; EC 3.1.-.-]
  nth (LDO05_08810): endonuclease III [K10773; EC 3.2.2.-, 4.2.99.18]

This pathway is Base excision repair - Paenibacillus sp. YPG26.
KEGG pathway payg03410
Class: Genetic Information Processing > Replication and repair

Base excision repair (BER) is the predominant DNA damage repair pathway for the processing of small base lesions, derived from oxidation and alkylation damages. BER is normally defined as DNA repair initiated by lesion-specific DNA glycosylases and completed by either of the two sub-pathways: short-patch BER where only one nucleotide is replaced and long-patch BER where 2-13 nucleotides are replaced. Each sub-pathway of BER relies on the formation of protein complexes that assemble at the site of the DNA lesion and facilitate repair in a coordinated fashion. This process of complex formation appears to provide an increase in specificity and efficiency to the BER pathway, thereby facilitating the maintenance of genome integrity by preventing the accumulation of highly toxic repair intermediates.
